Glycerophospholipid metabolism in an organism or community that the file does not name (part 1 of 2)
Subsystem of P2_A1 (Mvgnu/glyclact), a genome-scale metabolic model of an organism or community that the file does not name. It holds 159 reactions and 25 genes.
The model file names no subsystems; reactions are grouped by the subsystem or pathway that their identifiers have in BiGG, VMH, KEGG or MetaCyc, so a group may be only a fragment of its pathway.

1. 2-acyl-glycerophospho-ethanolamine acyltransferase (n-C14:0) (2AGPEAT140)
   2-Acyl-sn-glycero-3-phosphoethanolamine (n-C14:0) + ATP + Tetradecanoate (n-C14:0) → AMP + Phosphatidylethanolamine (ditetradecanoyl, n-C14:0) + Diphosphate  (cytosol)
   Genes: JBDKMCIM_01068
   MetaNetX MNXR94758

2. 2-acyl-glycerophospho-ethanolamine acyltransferase (n-C16:0) (2AGPEAT160), EC 2.3.1.40
   2-Acyl-sn-glycero-3-phosphoethanolamine (n-C16:0) + ATP + Hexadecanoate (n-C16:0) → AMP + Phosphatidylethanolamine (dihexadecanoyl, n-C16:0) + Diphosphate  (cytosol)
   Genes: JBDKMCIM_01068
   MetaNetX MNXR94760

3. 2-acyl-glycerophospho-ethanolamine acyltransferase (n-C18:0) (2AGPEAT180), EC 2.3.1.40
   2-Acyl-sn-glycero-3-phosphoethanolamine (n-C18:0) + ATP + Octadecanoate (n-C18:0) → AMP + Phosphatidylethanolamine (dioctadecanoyl, n-C18:0) + Diphosphate  (cytosol)
   Genes: JBDKMCIM_01068
   MetaNetX MNXR94762

4. 2-acyl-glycerophospho-ethanolamine acyltransferase (n-C18:1) (2AGPEAT181)
   2-Acyl-sn-glycero-3-phosphoethanolamine (n-C18:1) + ATP + Octadecenoate (n-C18:1) → AMP + Phosphatidylethanolamine (dioctadec-11-enoyl, n-C18:1) + Diphosphate  (cytosol)
   Genes: JBDKMCIM_01068
   MetaNetX MNXR94763

5. 2-acyl-glycerophospho-glycerol acyltransferase (n-C14:0) (2AGPGAT140)
   2-Acyl-sn-glycero-3-phosphoglycerol (n-C14:0) + ATP + Tetradecanoate (n-C14:0) → AMP + Phosphatidylglycerol (ditetradecanoyl, n-C14:0) + Diphosphate  (cytosol)
   Genes: JBDKMCIM_01068
   MetaNetX MNXR94772

6. 2-acyl-glycerophospho-glycerol acyltransferase (n-C16:0) (2AGPGAT160)
   2-Acyl-sn-glycero-3-phosphoglycerol (n-C16:0) + ATP + Hexadecanoate (n-C16:0) → AMP + Phosphatidylglycerol (dihexadecanoyl, n-C16:0) + Diphosphate  (cytosol)
   Genes: JBDKMCIM_01068
   MetaNetX MNXR94774

7. Cardiolipin synthase (n-C16:0) (CLPNS160)
   2 Phosphatidylglycerol (dihexadecanoyl, n-C16:0) ⇌ Cardiolipin (tetrahexadecanoyl, n-C16:0) + Glycerol  (cytosol)
   MetaNetX MNXR96784

8. CLS
   CDP-1,2-dihexadecanoylglycerol + Phosphatidylglycerol (dihexadecanoyl, n-C16:0) ⇌ Cardiolipin (tetrahexadecanoyl, n-C16:0) + CMP + H+  (cytosol)

9. 2-acyl-glycerophospho-glycerol acyltransferase (n-C18:0) (2AGPGAT180)
   2-Acyl-sn-glycero-3-phosphoglycerol (n-C18:0) + ATP + Octadecanoate (n-C18:0) → AMP + Phosphatidylglycerol (dioctadecanoyl, n-C18:0) + Diphosphate  (cytosol)
   Genes: JBDKMCIM_01068
   MetaNetX MNXR94776

10. 2-acyl-glycerophospho-glycerol acyltransferase (n-C18:1) (2AGPGAT181)
   2-Acyl-sn-glycero-3-phosphoglycerol (n-C18:1) + ATP + Octadecenoate (n-C18:1) → AMP + Phosphatidylglycerol (dioctadec-11-enoyl, n-C18:1) + Diphosphate  (cytosol)
   Genes: JBDKMCIM_01068
   MetaNetX MNXR94777

11. Acyl-(acyl carrier protein):phosphate acyltransferase (C12:0) (ACPPAT120)
   Dodecanoyl-ACP (n-C12:0ACP) + H+ + Phosphate → Acyl carrier protein + Dodecanoly-phosphate (n-C12:0)  (cytosol)
   Genes: JBDKMCIM_01300 or (JBDKMCIM_02383 and JBDKMCIM_02387)
   MetaNetX MNXR95395

12. Acyl-phosphate:glycerol-3-phosphate acyltransferase (C12:0) (APG3PAT120)
   Dodecanoly-phosphate (n-C12:0) + Glycerol 3-phosphate → 1-dodecanoyl-sn-glycerol 3-phosphate + H+ + Phosphate  (cytosol)
   Genes: JBDKMCIM_02176
   MetaNetX MNXR95869

13. 1-tetradecanoyl-sn-glycerol 3-phosphate O-acyltransferase (n-C12:0) (AGPAT120), EC 2.3.1.51
   1-dodecanoyl-sn-glycerol 3-phosphate + Dodecanoyl-ACP (n-C12:0ACP) → Acyl carrier protein + 1,2-didodecanoyl-sn-glycerol 3-phosphate  (cytosol)
   Genes: JBDKMCIM_01298 or JBDKMCIM_02139
   MetaNetX MNXR95558

14. CDP-diacylglycerol synthetase (n-C12:0) (DASYN120), EC 2.7.7.41
   CTP + H+ + 1,2-didodecanoyl-sn-glycerol 3-phosphate → CDP-1,2-didodecanoylglycerol + Diphosphate  (cytosol)
   Genes: JBDKMCIM_02679
   MetaNetX MNXR97154

15. CDP-Diacylglycerol pyrophostatase (n-C12:0) (CDAPPA120), EC 3.6.1.26
   CDP-1,2-didodecanoylglycerol + H2O → CMP + 2 H+ + 1,2-didodecanoyl-sn-glycerol 3-phosphate  (cytosol)
   Genes: JBDKMCIM_03548
   MetaNetX MNXR96500

16. Phosphatidate phosphatase (n-C12:0) (PAPA120)
   H2O + 1,2-didodecanoyl-sn-glycerol 3-phosphate → 1,2-Diacyl-sn-glycerol (didodecanoyl, n-C12:0) + Phosphate  (cytosol)
   Genes: JBDKMCIM_01679
   MetaNetX MNXR102347

17. Diacylglycerol kinase (n-C12:0) (DAGK120)
   1,2-Diacyl-sn-glycerol (didodecanoyl, n-C12:0) + ATP → ADP + H+ + 1,2-didodecanoyl-sn-glycerol 3-phosphate  (cytosol)
   Genes: JBDKMCIM_03193
   MetaNetX MNXR97091

18. Phosphatidylglycerol synthase (n-C12:0) (PGSA120), EC 2.7.8.5
   CDP-1,2-didodecanoylglycerol + Glycerol 3-phosphate → CMP + H+ + Phosphatidylglycerophosphate (didodecanoyl, n-C12:0)  (cytosol)
   Genes: JBDKMCIM_03934
   MetaNetX MNXR102589

19. Phosphatidylglycerol phosphate phosphatase (n-C14:0) (PGPP120), EC 3.1.3.27
   H2O + Phosphatidylglycerophosphate (didodecanoyl, n-C12:0) → Phosphatidylglycerol (didodecanoyl, n-C12:0) + Phosphate  (cytosol)
   Genes: JBDKMCIM_01679
   MetaNetX MNXR102560

20. Phosphatidylserine syntase (n-C12:0) (PSSA120), EC 2.7.8.8
   CDP-1,2-didodecanoylglycerol + L-Serine → CMP + H+ + Phosphatidylserine (didodecanoyl, n-C12:0)  (cytosol)
   Genes: JBDKMCIM_02108
   MetaNetX MNXR103266

21. Phosphatidylserine decarboxylase (n-C12:0) (PSD120), EC 4.1.1.65
   H+ + Phosphatidylserine (didodecanoyl, n-C12:0) → CO2 + Phosphatidylethanolamine (didodecanoyl, n-C12:0)  (cytosol)
   Genes: JBDKMCIM_04618
   MetaNetX MNXR103229

22. Acylphosphatase (C12:0) (APH120)
   Dodecanoly-phosphate (n-C12:0) + H2O → Dodecanoate (n-C12:0) + 2 H+ + Phosphate  (cytosol)
   Genes: JBDKMCIM_02965
   MetaNetX MNXR95876

23. 2-acyl-glycerophospho-ethanolamine acyltransferase (n-C12:0) (2AGPEAT120)
   2-Acyl-sn-glycero-3-phosphoethanolamine (n-C12:0) + ATP + Dodecanoate (n-C12:0) → AMP + Phosphatidylethanolamine (didodecanoyl, n-C12:0) + Diphosphate  (cytosol)
   Genes: JBDKMCIM_01068
   MetaNetX MNXR94757

24. 2-acyl-glycerophospho-glycerol acyltransferase (n-C12:0) (2AGPGAT120)
   2-Acyl-sn-glycero-3-phosphoglycerol (n-C12:0) + ATP + Dodecanoate (n-C12:0) → AMP + Phosphatidylglycerol (didodecanoyl, n-C12:0) + Diphosphate  (cytosol)
   Genes: JBDKMCIM_01068
   MetaNetX MNXR94771

25. Acyl-(acyl carrier protein):phosphate acyltransferase (C14:1) (ACPPAT141)
   H+ + Phosphate + Cis-tetradec-7-enoyl-[acyl-carrier protein] (n-C14:1) → Acyl carrier protein + Tetradecanoyl-phosphate (n-C14:1)  (cytosol)
   Genes: JBDKMCIM_01300 or (JBDKMCIM_02383 and JBDKMCIM_02387)
   MetaNetX MNXR95397

26. Acyl-phosphate:glycerol-3-phosphate acyltransferase (C14:1) (APG3PAT141)
   Glycerol 3-phosphate + Tetradecanoyl-phosphate (n-C14:1) → 1-tetradec-7-enoyl-sn-glycerol 3-phosphate + H+ + Phosphate  (cytosol)
   Genes: JBDKMCIM_02176
   MetaNetX MNXR95871

27. 1-tetradec-7-enoyl-sn-glycerol 3-phosphate O-acyltransferase (n-C14:1) (AGPAT141), EC 2.3.1.51
   1-tetradec-7-enoyl-sn-glycerol 3-phosphate + Cis-tetradec-7-enoyl-[acyl-carrier protein] (n-C14:1) → Acyl carrier protein + 1,2-ditetradec-7-enoyl-sn-glycerol 3-phosphate  (cytosol)
   Genes: JBDKMCIM_01298 or JBDKMCIM_02139
   MetaNetX MNXR95560

28. CDP-diacylglycerol synthetase (n-C14:1) (DASYN141), EC 2.7.7.41
   CTP + H+ + 1,2-ditetradec-7-enoyl-sn-glycerol 3-phosphate → CDP-1,2-ditetradec-7-enoylglycerol + Diphosphate  (cytosol)
   Genes: JBDKMCIM_02679
   MetaNetX MNXR97156

29. CDP-Diacylglycerol pyrophostatase (n-C14:1) (CDAPPA141), EC 3.6.1.26
   CDP-1,2-ditetradec-7-enoylglycerol + H2O → CMP + 2 H+ + 1,2-ditetradec-7-enoyl-sn-glycerol 3-phosphate  (cytosol)
   Genes: JBDKMCIM_03548
   MetaNetX MNXR96502

30. Phosphatidate phosphatase (n-C14:1) (PAPA141)
   H2O + 1,2-ditetradec-7-enoyl-sn-glycerol 3-phosphate → 1,2-Diacyl-sn-glycerol (ditetradec-7-enoyl, n-C14:1) + Phosphate  (cytosol)
   Genes: JBDKMCIM_01679
   MetaNetX MNXR102349

31. Diacylglycerol kinase (n-C14:1) (DAGK141)
   1,2-Diacyl-sn-glycerol (ditetradec-7-enoyl, n-C14:1) + ATP → ADP + H+ + 1,2-ditetradec-7-enoyl-sn-glycerol 3-phosphate  (cytosol)
   Genes: JBDKMCIM_03193
   MetaNetX MNXR97093

32. Phosphatidylglycerol synthase (n-C14:1) (PGSA141)
   CDP-1,2-ditetradec-7-enoylglycerol + Glycerol 3-phosphate → CMP + H+ + Phosphatidylglycerophosphate (ditetradec-7-enoyl, n-C14:1)  (cytosol)
   Genes: JBDKMCIM_03934
   MetaNetX MNXR102591

33. Phosphatidylglycerol phosphate phosphatase (n-C14:1) (PGPP141)
   H2O + Phosphatidylglycerophosphate (ditetradec-7-enoyl, n-C14:1) → Phosphatidylglycerol (ditetradec-7-enoyl, n-C14:1) + Phosphate  (cytosol)
   Genes: JBDKMCIM_01679
   MetaNetX MNXR102562

34. Phosphatidylserine syntase (n-C14:1) (PSSA141)
   CDP-1,2-ditetradec-7-enoylglycerol + L-Serine → CMP + H+ + Phosphatidylserine (ditetradec-7-enoyl, n-C14:1)  (cytosol)
   Genes: JBDKMCIM_02108
   MetaNetX MNXR103268

35. Phosphatidylserine decarboxylase (n-C14:1) (PSD141)
   H+ + Phosphatidylserine (ditetradec-7-enoyl, n-C14:1) → CO2 + Phosphatidylethanolamine (ditetradec-7-enoyl, n-C14:1)  (cytosol)
   Genes: JBDKMCIM_04618
   MetaNetX MNXR103231

36. Acylphosphatase (C14:1) (APH141)
   H2O + Tetradecanoyl-phosphate (n-C14:1) → 2 H+ + Phosphate + Tetradecenoate (n-C14:1)  (cytosol)
   Genes: JBDKMCIM_02965
   MetaNetX MNXR95878

37. 2-acyl-glycerophospho-ethanolamine acyltransferase (n-C14:1) (2AGPEAT141)
   2-Acyl-sn-glycero-3-phosphoethanolamine (n-C14:1) + ATP + Tetradecenoate (n-C14:1) → AMP + Phosphatidylethanolamine (ditetradec-7-enoyl, n-C14:1) + Diphosphate  (cytosol)
   Genes: JBDKMCIM_01068
   MetaNetX MNXR94759

38. 2-acyl-glycerophospho-glycerol acyltransferase (n-C14:1) (2AGPGAT141)
   2-Acyl-sn-glycero-3-phosphoglycerol (n-C14:1) + ATP + Tetradecenoate (n-C14:1) → AMP + Phosphatidylglycerol (ditetradec-7-enoyl, n-C14:1) + Diphosphate  (cytosol)
   Genes: JBDKMCIM_01068
   MetaNetX MNXR94773

39. Acyl-(acyl carrier protein):phosphate acyltransferase (C16:1) (ACPPAT161)
   H+ + Cis-hexadec-9-enoyl-[acyl-carrier protein] (n-C16:1) + Phosphate → Acyl carrier protein + Hexadecanoyl-phosphate (n-C16:1)  (cytosol)
   Genes: JBDKMCIM_01300 or (JBDKMCIM_02383 and JBDKMCIM_02387)
   MetaNetX MNXR95399

40. Acyl-phosphate:glycerol-3-phosphate acyltransferase (C16:1) (APG3PAT161)
   Glycerol 3-phosphate + Hexadecanoyl-phosphate (n-C16:1) → 1-hexadec-9-enoyl-sn-glycerol 3-phosphate + H+ + Phosphate  (cytosol)
   Genes: JBDKMCIM_02176
   MetaNetX MNXR95873

41. 1-hexadec-7-enoyl-sn-glycerol 3-phosphate O-acyltransferase (n-C16:1) (AGPAT161), EC 2.3.1.51
   1-hexadec-9-enoyl-sn-glycerol 3-phosphate + Cis-hexadec-9-enoyl-[acyl-carrier protein] (n-C16:1) → Acyl carrier protein + 1,2-dihexadec-9-enoyl-sn-glycerol 3-phosphate  (cytosol)
   Genes: JBDKMCIM_01298 or JBDKMCIM_02139
   MetaNetX MNXR95564

42. CDP-diacylglycerol synthetase (n-C16:1) (DASYN161), EC 2.7.7.41
   CTP + H+ + 1,2-dihexadec-9-enoyl-sn-glycerol 3-phosphate → CDP-1,2-dihexadec-9-enoylglycerol + Diphosphate  (cytosol)
   Genes: JBDKMCIM_02679
   MetaNetX MNXR97159

43. CDP-Diacylglycerol pyrophostatase (n-C16:1) (CDAPPA161), EC 3.6.1.26
   CDP-1,2-dihexadec-9-enoylglycerol + H2O → CMP + 2 H+ + 1,2-dihexadec-9-enoyl-sn-glycerol 3-phosphate  (cytosol)
   Genes: JBDKMCIM_03548
   MetaNetX MNXR96505

44. Phosphatidate phosphatase (n-C16:1) (PAPA161)
   H2O + 1,2-dihexadec-9-enoyl-sn-glycerol 3-phosphate → 1,2-Diacyl-sn-glycerol (dihexadec-9-enoyl, n-C16:1) + Phosphate  (cytosol)
   Genes: JBDKMCIM_01679
   MetaNetX MNXR102353

45. Diacylglycerol kinase (n-C16:1) (DAGK161)
   1,2-Diacyl-sn-glycerol (dihexadec-9-enoyl, n-C16:1) + ATP → ADP + H+ + 1,2-dihexadec-9-enoyl-sn-glycerol 3-phosphate  (cytosol)
   Genes: JBDKMCIM_03193
   MetaNetX MNXR97097

46. Phosphatidylglycerol synthase (n-C16:1) (PGSA161), EC 2.7.8.5
   CDP-1,2-dihexadec-9-enoylglycerol + Glycerol 3-phosphate → CMP + H+ + Phosphatidylglycerophosphate (dihexadec-9-enoyl, n-C16:1)  (cytosol)
   Genes: JBDKMCIM_03934
   MetaNetX MNXR102594

47. Phosphatidylglycerol phosphate phosphatase (n-C16:1) (PGPP161), EC 3.1.3.27
   H2O + Phosphatidylglycerophosphate (dihexadec-9-enoyl, n-C16:1) → Phosphatidylglycerol (dihexadec-9-enoyl, n-C16:1) + Phosphate  (cytosol)
   Genes: JBDKMCIM_01679
   MetaNetX MNXR102565

48. Phosphatidylserine syntase (n-C16:1) (PSSA161), EC 2.7.8.8
   CDP-1,2-dihexadec-9-enoylglycerol + L-Serine → CMP + H+ + Phosphatidylserine (dihexadec-9-enoyl, n-C16:1)  (cytosol)
   Genes: JBDKMCIM_02108
   MetaNetX MNXR103270

49. Phosphatidylserine decarboxylase (n-C16:1) (PSD161), EC 4.1.1.65
   H+ + Phosphatidylserine (dihexadec-9-enoyl, n-C16:1) → CO2 + Phosphatidylethanolamine (dihexadec-9enoyl, n-C16:1)  (cytosol)
   Genes: JBDKMCIM_04618
   MetaNetX MNXR103233

50. Acylphosphatase (C16:1) (APH161)
   H2O + Hexadecanoyl-phosphate (n-C16:1) → 2 H+ + Hexadecenoate (n-C16:1) + Phosphate  (cytosol)
   Genes: JBDKMCIM_02965
   MetaNetX MNXR95880

51. 2-acyl-glycerophospho-ethanolamine acyltransferase (n-C16:1) (2AGPEAT161)
   2-Acyl-sn-glycero-3-phosphoethanolamine (n-C16:1) + ATP + Hexadecenoate (n-C16:1) → AMP + Phosphatidylethanolamine (dihexadec-9enoyl, n-C16:1) + Diphosphate  (cytosol)
   Genes: JBDKMCIM_01068
   MetaNetX MNXR94761

52. 2-acyl-glycerophospho-glycerol acyltransferase (n-C16:1) (2AGPGAT161)
   2-Acyl-sn-glycero-3-phosphoglycerol (n-C16:1) + ATP + Hexadecenoate (n-C16:1) → AMP + Phosphatidylglycerol (dihexadec-9-enoyl, n-C16:1) + Diphosphate  (cytosol)
   Genes: JBDKMCIM_01068
   MetaNetX MNXR94775

53. Aldose reductase (acetol) (ALR4x)
   Acetol cytosol + H+ + NADH → (R)-Propane-1,2-diol + NAD+  (cytosol)
   Genes: JBDKMCIM_03572
   MetaNetX MNXR95790

54. Glycerophosphodiester phosphodiesterase (Glycerophosphocholine) (GPDDA1), EC 3.1.4.2, 3.1.4.46
   Sn-Glycero-3-phosphocholine + H2O → Choline + Glycerol 3-phosphate + H+  (cytosol)
   Genes: JBDKMCIM_00382 or JBDKMCIM_01265
   Rhea 16061, 16062; KEGG R01030; MetaNetX MNXR100410

55. Glycerol-3-phosphate acyltransferase (C12:0) (G3PAT120), EC 2.3.1.15
   Dodecanoyl-ACP (n-C12:0ACP) + Glycerol 3-phosphate → 1-dodecanoyl-sn-glycerol 3-phosphate + Acyl carrier protein  (cytosol)
   Genes: JBDKMCIM_03192 or (JBDKMCIM_02383 and JBDKMCIM_03192)
   MetaNetX MNXR99854

56. Glycerol-3-phosphate acyltransferase (C14:1) (G3PAT141), EC 2.3.1.15
   Glycerol 3-phosphate + Cis-tetradec-7-enoyl-[acyl-carrier protein] (n-C14:1) → 1-tetradec-7-enoyl-sn-glycerol 3-phosphate + Acyl carrier protein  (cytosol)
   Genes: JBDKMCIM_03192 or (JBDKMCIM_02383 and JBDKMCIM_03192)
   MetaNetX MNXR99856

57. Glycerol-3-phosphate acyltransferase (C16:1) (G3PAT161), EC 2.3.1.15
   Glycerol 3-phosphate + Cis-hexadec-9-enoyl-[acyl-carrier protein] (n-C16:1) → 1-hexadec-9-enoyl-sn-glycerol 3-phosphate + Acyl carrier protein  (cytosol)
   Genes: JBDKMCIM_03192 or (JBDKMCIM_02383 and JBDKMCIM_03192)
   MetaNetX MNXR99859

58. Phosphatidylglycerol synthase (n-C14:0) (PGSA140)
   CDP-1,2-ditetradecanoylglycerol + Glycerol 3-phosphate → CMP + H+ + Phosphatidylglycerophosphate (ditetradecanoyl, n-C14:0)  (cytosol)
   Genes: JBDKMCIM_03934
   MetaNetX MNXR102590

59. Phosphatidylglycerol phosphate phosphatase (n-C14:0) (PGPP140)
   H2O + Phosphatidylglycerophosphate (ditetradecanoyl, n-C14:0) → Phosphatidylglycerol (ditetradecanoyl, n-C14:0) + Phosphate  (cytosol)
   Genes: JBDKMCIM_01679
   MetaNetX MNXR102561

60. Phosphatidylglycerol synthase (n-C16:0) (PGSA160), EC 2.7.8.5
   CDP-1,2-dihexadecanoylglycerol + Glycerol 3-phosphate → CMP + H+ + Phosphatidylglycerophosphate (dihexadecanoyl, n-C16:0)  (cytosol)
   Genes: JBDKMCIM_03934
   MetaNetX MNXR102592

61. Phosphatidylglycerol phosphate phosphatase (n-C16:0) (PGPP160), EC 3.1.3.27
   H2O + Phosphatidylglycerophosphate (dihexadecanoyl, n-C16:0) → Phosphatidylglycerol (dihexadecanoyl, n-C16:0) + Phosphate  (cytosol)
   Genes: JBDKMCIM_01679
   MetaNetX MNXR102563

62. Phosphatidylglycerol synthase (n-C18:0) (PGSA180), EC 2.7.8.5
   CDP-1,2-dioctadecanoylglycerol + Glycerol 3-phosphate → CMP + H+ + Phosphatidylglycerophosphate (dioctadecanoyl, n-C18:0)  (cytosol)
   Genes: JBDKMCIM_03934
   MetaNetX MNXR102595

63. Phosphatidylglycerol phosphate phosphatase (n-C18:0) (PGPP180), EC 3.1.3.27
   H2O + Phosphatidylglycerophosphate (dioctadecanoyl, n-C18:0) → Phosphatidylglycerol (dioctadecanoyl, n-C18:0) + Phosphate  (cytosol)
   Genes: JBDKMCIM_01679
   MetaNetX MNXR102566

64. Phosphatidylglycerol synthase (n-C18:1) (PGSA181), EC 2.7.8.5
   CDP-1,2-dioctadec-11-enoylglycerol + Glycerol 3-phosphate → CMP + H+ + Phosphatidylglycerophosphate (dioctadec-11-enoyl, n-C18:1)  (cytosol)
   Genes: JBDKMCIM_03934
   MetaNetX MNXR102596

65. Phosphatidylglycerol phosphate phosphatase (n-C18:1) (PGPP181), EC 3.1.3.27
   H2O + Phosphatidylglycerophosphate (dioctadec-11-enoyl, n-C18:1) → Phosphatidylglycerol (dioctadec-11-enoyl, n-C18:1) + Phosphate  (cytosol)
   Genes: JBDKMCIM_01679
   MetaNetX MNXR102567

66. Glycerophosphodiester phosphodiesterase (Glycerophosphocholine) (GPDDA1pp), EC 3.1.4.2, 3.1.4.46
   Sn-Glycero-3-phosphocholine + H2O → Choline + Glycerol 3-phosphate + H+  (periplasm)
   Genes: JBDKMCIM_00382
   Rhea 16061, 16062; KEGG R01030; MetaNetX MNXR100410

67. Glycerophosphodiester phosphodiesterase (Glycerophosphoserine) (GPDDA3), EC 3.1.4.46
   Glycerophosphoserine + H2O → Glycerol 3-phosphate + H+ + L-Serine  (cytosol)
   Genes: JBDKMCIM_00382 or JBDKMCIM_01265
   Rhea 29875, 29876; MetaNetX MNXR100412

68. Glycerophosphodiester phosphodiesterase (Glycerophosphoserine) (GPDDA3pp), EC 3.1.4.46
   Glycerophosphoserine + H2O → Glycerol 3-phosphate + H+ + L-Serine  (periplasm)
   Genes: JBDKMCIM_00382
   Rhea 29875, 29876; MetaNetX MNXR100412

69. Glycerophosphodiester phosphodiesterase (Glycerophosphoinositol) (GPDDA5), EC 3.1.4.44
   Sn-Glycero-3-phospho-1-inositol + H2O → Glycerol 3-phosphate + H+ + Myo-Inositol  (cytosol)
   Genes: JBDKMCIM_00382 or JBDKMCIM_01265
   Rhea 16501, 16502; KEGG R01193; MetaNetX MNXR100414

70. Glycerophosphodiester phosphodiesterase (Glycerophosphoinositol) (GPDDA5pp), EC 3.1.4.44
   Sn-Glycero-3-phospho-1-inositol + H2O → Glycerol 3-phosphate + H+ + Myo-Inositol  (periplasm)
   Genes: JBDKMCIM_00382
   Rhea 16501, 16502; KEGG R01193; MetaNetX MNXR100414

71. Lysophospholipase L2 (2-acylglycerophosphotidate, n-C12:0) (LPLIPAL2A120), EC 3.1.1.5
   2-dodecanoyl-sn-glycerol 3-phosphate + H2O → Dodecanoate (n-C12:0) + Glycerol 3-phosphate + 2 H+  (cytosol)
   Genes: JBDKMCIM_04370
   MetaNetX MNXR101162

72. Lysophospholipase L2 (2-acylglycerophosphotidate, n-C14:1) (LPLIPAL2A141), EC 3.1.1.5
   2-tetradec-7-enoyl-sn-glycerol 3-phosphate + H2O → Glycerol 3-phosphate + 2 H+ + Tetradecenoate (n-C14:1)  (cytosol)
   Genes: JBDKMCIM_04370
   MetaNetX MNXR101164

73. Lysophospholipase L2 (2-acylglycerophosphotidate, n-C16:1) (LPLIPAL2A161)
   2-hexadec-9-enoyl-sn-glycerol 3-phosphate + H2O → Glycerol 3-phosphate + 2 H+ + Hexadecenoate (n-C16:1)  (cytosol)
   Genes: JBDKMCIM_04370
   MetaNetX MNXR101166

74. Lysophospholipase L2 (2-acylglycerophosphoethanolamine, n-C12:0) (LPLIPAL2E120)
   2-Acyl-sn-glycero-3-phosphoethanolamine (n-C12:0) + H2O → Dodecanoate (n-C12:0) + Sn-Glycero-3-phosphoethanolamine + H+  (cytosol)
   Genes: JBDKMCIM_04370
   MetaNetX MNXR101183

75. Glycerophosphodiester phosphodiesterase (Glycerophosphoethanolamine) (GPDDA2), EC 3.1.4.2, 3.1.4.46
   Sn-Glycero-3-phosphoethanolamine + H2O → Ethanolamine + Glycerol 3-phosphate + H+  (cytosol)
   Genes: JBDKMCIM_00382 or JBDKMCIM_01265
   Rhea 29319, 29320; KEGG R01470; MetaNetX MNXR100411

76. Lysophospholipase L2 (2-acylglycerophosphoethanolamine, n-C14:1) (LPLIPAL2E141)
   2-Acyl-sn-glycero-3-phosphoethanolamine (n-C14:1) + H2O → Sn-Glycero-3-phosphoethanolamine + H+ + Tetradecenoate (n-C14:1)  (cytosol)
   Genes: JBDKMCIM_04370
   MetaNetX MNXR101185

77. Lysophospholipase L2 (2-acylglycerophosphoethanolamine, n-C16:1) (LPLIPAL2E161)
   2-Acyl-sn-glycero-3-phosphoethanolamine (n-C16:1) + H2O → Sn-Glycero-3-phosphoethanolamine + H+ + Hexadecenoate (n-C16:1)  (cytosol)
   Genes: JBDKMCIM_04370
   MetaNetX MNXR101187

78. Lysophospholipase L2 (2-acylglycerophosphoglycerol, n-C12:0) (LPLIPAL2G120)
   2-Acyl-sn-glycero-3-phosphoglycerol (n-C12:0) + H2O → Dodecanoate (n-C12:0) + Glycerophosphoglycerol + H+  (cytosol)
   Genes: JBDKMCIM_04370
   MetaNetX MNXR101190

79. Glycerophosphodiester phosphodiesterase (Glycerophosphoglycerol) (GPDDA4), EC 3.1.4.46
   Glycerophosphoglycerol + H2O → Glycerol 3-phosphate + Glycerol + H+  (cytosol)
   Genes: JBDKMCIM_00382 or JBDKMCIM_01265
   MetaNetX MNXR100413

80. Lysophospholipase L2 (2-acylglycerophosphoglycerol, n-C14:1) (LPLIPAL2G141)
   2-Acyl-sn-glycero-3-phosphoglycerol (n-C14:1) + H2O → Glycerophosphoglycerol + H+ + Tetradecenoate (n-C14:1)  (cytosol)
   Genes: JBDKMCIM_04370
   MetaNetX MNXR101192

81. Lysophospholipase L2 (2-acylglycerophosphoglycerol, n-C16:1) (LPLIPAL2G161)
   2-Acyl-sn-glycero-3-phosphoglycerol (n-C16:1) + H2O → Glycerophosphoglycerol + H+ + Hexadecenoate (n-C16:1)  (cytosol)
   Genes: JBDKMCIM_04370
   MetaNetX MNXR101194